Plant polysaccharide degradation in Bacillus subtilis subsp subtilis str SMY
Subsystem of AGORA2 Bacillus subtilis subsp subtilis str SMY, a genome-scale metabolic model of Bacillus subtilis subsp subtilis str SMY, version 2.01. It holds 6 reactions and 6 genes.

reaction | equation | compartment | EC | gene rule | PMID
ARABASE3e: arabinotriose arabinosidase | Arabinotriose + 2 Water → 3 L-arabinose | extracellular space | 3.2.1.55 | SMY_RS15660 or SMY_RS15545 | -
GALS3: a-galactosidase (melibiose) | Water + Melibiose → D-Galactose + D-glucose | cytosol | 3.2.1.22 | SMY_RS04080 or SMY_RS16455 | -
STYSGH: a-galactosidase (stachyose) | Water + Stachyose ⇌ D-Galactose + Raffinose | cytosol | 3.2.1.22 | SMY_RS16455 or SMY_RS04080 | -
RAFGH: Raffinose galactohydrolase | Water + Raffinose → D-Galactose + Sucrose | cytosol | 3.2.1.22 | SMY_RS16455 or SMY_RS04080 | -
SUCR: sucrose hydrolyzing enzyme | Water + Sucrose → D-Fructose + D-glucose | cytosol | 3.2.1.26 | SMY_RS18810 or SMY_RS01710 | -
PECTIN_DEGe: Pectin degradation, extracellular | 390 Water + proton + pectins → 390 D-Galacturonate + 195 methanol | extracellular space | 3.2.1.15 | - | -

Genes: SMY_RS15660, SMY_RS15545, SMY_RS04080, SMY_RS16455, SMY_RS18810, SMY_RS01710